# Cardiolipin Biosynthesis CL(11:0/i-17:0/23:0/i-24:0) (SMP0615279)

Organism: Rattus norvegicus
Category: Metabolite Pathway / Metabolic
Propagated by homology from SMP0188477

## Summary
Cardiolipin (CL) is an important component of the inner mitochondrial membrane where it constitutes about 20% of the total lipid composition. It is essential for the optimal function of numerous enzymes that are involved in mitochondrial energy metabolism (Wikipedia). Cardiolipin biosynthesis occurs mainly in the mitochondria, but there also exists an alternative synthesis route for CDP-diacylglycerol that takes place in the endoplasmic reticulum. This second route may supplement this pathway. All membrane-localized enzymes are coloured dark green in the image. First, dihydroxyacetone phosphate (or glycerone phosphate) from glycolysis is used by the cytosolic enzyme glycerol-3-phosphate dehydrogenase [NAD(+)] to synthesize sn-glycerol 3-phosphate. Second, the mitochondrial outer membrane enzyme glycerol-3-phosphate acyltransferase esterifies an acyl-group to the sn-1 position of sn-glycerol 3-phosphate to form 1-acyl-sn-glycerol 3-phosphate (lysophosphatidic acid or LPA). Third, the enzyme 1-acyl-sn-glycerol-3-phosphate acyltransferase converts LPA into phosphatidic acid (PA or 1,2-diacyl-sn-glycerol 3-phosphate) by esterifying an acyl-group to the sn-2 position of the glycerol backbone. PA is then transferred to the inner mitochondrial membrane to continue cardiolipin synthesis. Fourth, magnesium-dependent phosphatidate cytidylyltransferase catalyzes the conversion of PA into CDP-diacylglycerol. Fifth, CDP-diacylglycerol--glycerol-3-phosphate 3-phosphatidyltransferase synthesizes phosphatidylglycerophosphate (PGP). Sixth, phosphatidylglycerophosphatase and protein-tyrosine phosphatase dephosphorylates PGP to form phosphatidylglycerol (PG). Last, cardiolipin synthase catalyzes the synthesis of cardiolipin by transferring a phosphatidyl group from a second CDP-diacylglycerol to PG. It requires a divalent metal cation cofactor.

## References
PMID 15057822, PMID 22673903, PMID 15489334, PMID 15632090